Transport in Homo sapiens (part 68 of 100)
Subsystem of ecModel (SysBioChalmers/EnzymeConstrained_humanModels), a genome-scale metabolic model of Homo sapiens. It holds 21240 reactions and 2308 genes.
The model file names no subsystems; reactions are grouped by the subsystem or pathway that their identifiers have in BiGG, VMH, KEGG or MetaCyc, so a group may be only a fragment of its pathway.

- 0.026455 prot_P48426 [extracellular] + pmet_RE1957R [endoplasmic reticulum] => ADP [endoplasmic reticulum] + H+ [endoplasmic reticulum] + phosphatidylinositol-3,4,5-trisphosphate [endoplasmic reticulum]. 1-Phosphatidylinositol-4-Phosphate 5-Kinase (No1), encoded by PIP4K2A.
- 0.026455 prot_Q8TBX8 [extracellular] + pmet_RE1957R [endoplasmic reticulum] => ADP [endoplasmic reticulum] + H+ [endoplasmic reticulum] + phosphatidylinositol-3,4,5-trisphosphate [endoplasmic reticulum]. 1-Phosphatidylinositol-4-Phosphate 5-Kinase (No2), encoded by PIP4K2C.
- pmet_RE1957R [endoplasmic reticulum] + 0.026455 prot_P78356 [extracellular] => ADP [endoplasmic reticulum] + H+ [endoplasmic reticulum] + phosphatidylinositol-3,4,5-trisphosphate [endoplasmic reticulum]. 1-Phosphatidylinositol-4-Phosphate 5-Kinase (No3), encoded by PIP4K2B.
- 8.41751e-07 prot_Q14032 [extracellular] + pmet_RE2649C [cytosol] => CoA [cytosol] + H+ [cytosol] + propanoate [cytosol]. Palmitoyl Coenzyme A Hydrolase (No1), encoded by BAAT.
- 8.41751e-07 prot_Q86TX2 [extracellular] + pmet_RE2649C [cytosol] => CoA [cytosol] + H+ [cytosol] + propanoate [cytosol]. Palmitoyl Coenzyme A Hydrolase (No2), encoded by ACOT1.
- 1.59642e-07 prot_Q3I5F7 [extracellular] + pmet_RE2649C [cytosol] => CoA [cytosol] + H+ [cytosol] + propanoate [cytosol]. Palmitoyl Coenzyme A Hydrolase (No3), encoded by ACOT6.
- 1.52877e-07 prot_Q99714 [extracellular] + pmet_RE2910M [mitochondria] => H+ [mitochondria] + NADH [mitochondria] + 3-Oxolaur-Cis-5-Enoyl Coenzyme A [mitochondria]. 3-Hydroxyacyl Coenzyme A Dehydrogenase (No1), encoded by HSD17B10.
- 2.38368e-06 prot_P40939 [extracellular] + pmet_RE2910M [mitochondria] => H+ [mitochondria] + NADH [mitochondria] + 3-Oxolaur-Cis-5-Enoyl Coenzyme A [mitochondria]. 3-Hydroxyacyl Coenzyme A Dehydrogenase (No2), encoded by HADHA.
- 1.52877e-07 prot_Q08426 [extracellular] + pmet_RE2910M [mitochondria] => H+ [mitochondria] + NADH [mitochondria] + 3-Oxolaur-Cis-5-Enoyl Coenzyme A [mitochondria]. 3-Hydroxyacyl Coenzyme A Dehydrogenase (No3), encoded by EHHADH.
- 1.41723e-06 prot_P51659 [extracellular] + pmet_RE2910M [mitochondria] => H+ [mitochondria] + NADH [mitochondria] + 3-Oxolaur-Cis-5-Enoyl Coenzyme A [mitochondria]. 3-Hydroxyacyl Coenzyme A Dehydrogenase (No4), encoded by HSD17B4.
- 1.87688e-05 prot_P55084 [extracellular] + pmet_RE2910M [mitochondria] => H+ [mitochondria] + NADH [mitochondria] + 3-Oxolaur-Cis-5-Enoyl Coenzyme A [mitochondria]. 3-Hydroxyacyl Coenzyme A Dehydrogenase (No5), encoded by HADHB.
- 1.52877e-07 prot_Q16836 [extracellular] + pmet_RE2910M [mitochondria] => H+ [mitochondria] + NADH [mitochondria] + 3-Oxolaur-Cis-5-Enoyl Coenzyme A [mitochondria]. 3-Hydroxyacyl Coenzyme A Dehydrogenase (No6), encoded by HADH.
- 0.00957854 prot_O60488 [extracellular] + pmet_RE2912M [mitochondria] => AMP [mitochondria] + palmitoleoyl-CoA [mitochondria] + PPi [mitochondria]. Long-Chain-Fatty-Acid- Coenzyme A Ligase (No1), encoded by ACSL4.
- 0.00957854 prot_O95573 [extracellular] + pmet_RE2912M [mitochondria] => AMP [mitochondria] + palmitoleoyl-CoA [mitochondria] + PPi [mitochondria]. Long-Chain-Fatty-Acid- Coenzyme A Ligase (No2), encoded by ACSL3.
- 0.00957854 prot_P33121 [extracellular] + pmet_RE2912M [mitochondria] => AMP [mitochondria] + palmitoleoyl-CoA [mitochondria] + PPi [mitochondria]. Long-Chain-Fatty-Acid- Coenzyme A Ligase (No3), encoded by ACSL1.
- 0.00957854 prot_Q9UKU0 [extracellular] + pmet_RE2912M [mitochondria] => AMP [mitochondria] + palmitoleoyl-CoA [mitochondria] + PPi [mitochondria]. Long-Chain-Fatty-Acid- Coenzyme A Ligase (No4), encoded by ACSL6.
- 0.00957854 prot_Q9ULC5 [extracellular] + pmet_RE2912M [mitochondria] => AMP [mitochondria] + palmitoleoyl-CoA [mitochondria] + PPi [mitochondria]. Long-Chain-Fatty-Acid- Coenzyme A Ligase (No5), encoded by ACSL5.
- 12.8601 prot_O15254 [extracellular] + pmet_RE2913X [peroxisome] => FADH2 [peroxisome] + trans,cis-hexadeca-2,9-dienoyl-CoA [peroxisome]. RE2913X (No1), encoded by ACOX3.
- 12.8601 prot_Q15067 [extracellular] + pmet_RE2913X [peroxisome] => FADH2 [peroxisome] + trans,cis-hexadeca-2,9-dienoyl-CoA [peroxisome]. RE2913X (No2), encoded by ACOX1.
- 12.8601 prot_O15254 [extracellular] + pmet_RE2914X [peroxisome] => FADH2 [peroxisome] + trans,cis-myristo-2,7-dienoyl-CoA [peroxisome]. RE2914X (No1), encoded by ACOX3.
- 12.8601 prot_Q15067 [extracellular] + pmet_RE2914X [peroxisome] => FADH2 [peroxisome] + trans,cis-myristo-2,7-dienoyl-CoA [peroxisome]. RE2914X (No2), encoded by ACOX1.
- 0.000123457 prot_P28330 [extracellular] + pmet_RE2915M [mitochondria] => (5Z)-dodecenoyl-CoA [mitochondria] + FAD [mitochondria]. RE2915M (No1), encoded by ACADL.
- 1.44676e-05 prot_P11310 [extracellular] + pmet_RE2915M [mitochondria] => (5Z)-dodecenoyl-CoA [mitochondria] + FAD [mitochondria]. RE2915M (No2), encoded by ACADM.
- 12.8601 prot_Q15067 [extracellular] + pmet_RE2915M [mitochondria] => (5Z)-dodecenoyl-CoA [mitochondria] + FAD [mitochondria]. RE2915M (No3), encoded by ACOX1.
- 6.82501e-06 prot_P45954 [extracellular] + pmet_RE2915M [mitochondria] => (5Z)-dodecenoyl-CoA [mitochondria] + FAD [mitochondria]. RE2915M (No4), encoded by ACADSB.
- 2.38368e-06 prot_P40939 [extracellular] + pmet_RE2921M [mitochondria] => 3(S)-3-Hydroxydodecen-(5Z)-Oyl Coenzyme A [mitochondria]. Enoyl Coenzyme A Hydratase (No1), encoded by HADHA.
- 1.52877e-07 prot_Q08426 [extracellular] + pmet_RE2921M [mitochondria] => 3(S)-3-Hydroxydodecen-(5Z)-Oyl Coenzyme A [mitochondria]. Enoyl Coenzyme A Hydratase (No2), encoded by EHHADH.
- 4.90167e-08 prot_P30084 [extracellular] + pmet_RE2921M [mitochondria] => 3(S)-3-Hydroxydodecen-(5Z)-Oyl Coenzyme A [mitochondria]. Enoyl Coenzyme A Hydratase (No3), encoded by ECHS1.
- 1.87688e-05 prot_P55084 [extracellular] + pmet_RE2921M [mitochondria] => 3(S)-3-Hydroxydodecen-(5Z)-Oyl Coenzyme A [mitochondria]. Enoyl Coenzyme A Hydratase (No4), encoded by HADHB.
- 0.000100281 prot_Q9UBF8 [extracellular] + pmet_RE2972M [mitochondria] => ADP [mitochondria] + H+ [mitochondria] + phosphatidylinositol-4,5-bisphosphate [mitochondria]. 1-Phosphatidylinositol 4-Kinase (No1), encoded by PI4KB.
- 0.000100281 prot_P42356 [extracellular] + pmet_RE2972M [mitochondria] => ADP [mitochondria] + H+ [mitochondria] + phosphatidylinositol-4,5-bisphosphate [mitochondria]. 1-Phosphatidylinositol 4-Kinase (No2), encoded by PI4KA.
- 7.78089e-07 prot_O00443 [extracellular] + pmet_RE2973N [nucleus] => ADP [nucleus] + H+ [nucleus] + phosphatidylinositol-3,5-bisphosphate [nucleus]. Phosphatidylinositol 3-Kinase (No1), encoded by PIK3C2A.
- 7.78089e-07 prot_O00750 [extracellular] + pmet_RE2973N [nucleus] => ADP [nucleus] + H+ [nucleus] + phosphatidylinositol-3,5-bisphosphate [nucleus]. Phosphatidylinositol 3-Kinase (No2), encoded by PIK3C2B.
- 1.52877e-07 prot_Q08426 [extracellular] + pmet_RE2999M [mitochondria] => (3E,5Z,8Z)-Tetradecatrienoyl Coenzyme A [mitochondria]. Dodecenoyl Coenzyme A Isomerase (No1), encoded by EHHADH.
- 1.0175e-05 prot_P42126 [extracellular] + pmet_RE2999M [mitochondria] => (3E,5Z,8Z)-Tetradecatrienoyl Coenzyme A [mitochondria]. Dodecenoyl Coenzyme A Isomerase (No2), encoded by ECI1.
- 1.0175e-05 prot_O75521 [extracellular] + pmet_RE2999M [mitochondria] => (3E,5Z,8Z)-Tetradecatrienoyl Coenzyme A [mitochondria]. Dodecenoyl Coenzyme A Isomerase (No3), encoded by ECI2.
- 1.52877e-07 prot_Q08426 [extracellular] + pmet_RE3002X [peroxisome] => trans-3-cis-8,11,14-eicosatetraenoyl-CoA [peroxisome]. Dodecenoyl Coenzyme A Isomerase (No1), encoded by EHHADH.
- 1.0175e-05 prot_O75521 [extracellular] + pmet_RE3002X [peroxisome] => trans-3-cis-8,11,14-eicosatetraenoyl-CoA [peroxisome]. Dodecenoyl Coenzyme A Isomerase (No2), encoded by ECI2.
- 1.52877e-07 prot_Q08426 [extracellular] + pmet_RE3003M [mitochondria] => Trans-3-Cis-8-Tetradecadienoyl Coenzyme A [mitochondria]. Dodecenoyl Coenzyme A Isomerase (No1), encoded by EHHADH.
- 1.0175e-05 prot_P42126 [extracellular] + pmet_RE3003M [mitochondria] => Trans-3-Cis-8-Tetradecadienoyl Coenzyme A [mitochondria]. Dodecenoyl Coenzyme A Isomerase (No2), encoded by ECI1.
- 1.0175e-05 prot_O75521 [extracellular] + pmet_RE3003M [mitochondria] => Trans-3-Cis-8-Tetradecadienoyl Coenzyme A [mitochondria]. Dodecenoyl Coenzyme A Isomerase (No3), encoded by ECI2.
- 2.38368e-06 prot_P40939 [extracellular] + pmet_RE3004M [mitochondria] => (3S)-3-Hydroxy-Cis-8-Tetradecenoyl Coenzyme A [mitochondria]. Enoyl Coenzyme A Hydratase (No1), encoded by HADHA.
- 1.52877e-07 prot_Q08426 [extracellular] + pmet_RE3004M [mitochondria] => (3S)-3-Hydroxy-Cis-8-Tetradecenoyl Coenzyme A [mitochondria]. Enoyl Coenzyme A Hydratase (No2), encoded by EHHADH.
- 4.90167e-08 prot_P30084 [extracellular] + pmet_RE3004M [mitochondria] => (3S)-3-Hydroxy-Cis-8-Tetradecenoyl Coenzyme A [mitochondria]. Enoyl Coenzyme A Hydratase (No3), encoded by ECHS1.
- 1.87688e-05 prot_P55084 [extracellular] + pmet_RE3004M [mitochondria] => (3S)-3-Hydroxy-Cis-8-Tetradecenoyl Coenzyme A [mitochondria]. Enoyl Coenzyme A Hydratase (No4), encoded by HADHB.
- 1.52877e-07 prot_Q99714 [extracellular] + pmet_RE3005M [mitochondria] => H+ [mitochondria] + NADH [mitochondria] + 3-Oxo-Cis-8-Tetradecenoyl Coenzyme A [mitochondria]. 3-Hydroxyacyl Coenzyme A Dehydrogenase (No1), encoded by HSD17B10.
- 1.52877e-07 prot_Q08426 [extracellular] + pmet_RE3005M [mitochondria] => H+ [mitochondria] + NADH [mitochondria] + 3-Oxo-Cis-8-Tetradecenoyl Coenzyme A [mitochondria]. 3-Hydroxyacyl Coenzyme A Dehydrogenase (No2), encoded by EHHADH.
- 1.41723e-06 prot_P51659 [extracellular] + pmet_RE3005M [mitochondria] => H+ [mitochondria] + NADH [mitochondria] + 3-Oxo-Cis-8-Tetradecenoyl Coenzyme A [mitochondria]. 3-Hydroxyacyl Coenzyme A Dehydrogenase (No3), encoded by HSD17B4.
- 1.52877e-07 prot_Q16836 [extracellular] + pmet_RE3005M [mitochondria] => H+ [mitochondria] + NADH [mitochondria] + 3-Oxo-Cis-8-Tetradecenoyl Coenzyme A [mitochondria]. 3-Hydroxyacyl Coenzyme A Dehydrogenase (No4), encoded by HADH.
- 2.38368e-06 prot_P40939 [extracellular] + pmet_RE3006M [mitochondria] => acetyl-CoA [mitochondria] + Cis-6-Dodecenoyl Coenzyme A [mitochondria]. Acetyl Coenzyme A C-Acyltransferase (No1), encoded by HADHA.
- 1.87688e-05 prot_P55084 [extracellular] + pmet_RE3006M [mitochondria] => acetyl-CoA [mitochondria] + Cis-6-Dodecenoyl Coenzyme A [mitochondria]. Acetyl Coenzyme A C-Acyltransferase (No2), encoded by HADHB.
- 1.87688e-05 prot_P42765 [extracellular] + pmet_RE3006M [mitochondria] => acetyl-CoA [mitochondria] + Cis-6-Dodecenoyl Coenzyme A [mitochondria]. Acetyl Coenzyme A C-Acyltransferase (No3), encoded by ACAA2.
- 0.00957854 prot_O60488 [extracellular] + pmet_RE3074X [peroxisome] => (2S)-pristanoyl-CoA [peroxisome] + AMP [peroxisome] + PPi [peroxisome]. Long-Chain-Fatty-Acid- Coenzyme A Ligase (No1), encoded by ACSL4.
- 0.00957854 prot_O95573 [extracellular] + pmet_RE3074X [peroxisome] => (2S)-pristanoyl-CoA [peroxisome] + AMP [peroxisome] + PPi [peroxisome]. Long-Chain-Fatty-Acid- Coenzyme A Ligase (No2), encoded by ACSL3.
- 0.00957854 prot_O14975 [extracellular] + pmet_RE3074X [peroxisome] => (2S)-pristanoyl-CoA [peroxisome] + AMP [peroxisome] + PPi [peroxisome]. Long-Chain-Fatty-Acid- Coenzyme A Ligase (No3), encoded by SLC27A2.
- 0.00957854 prot_P33121 [extracellular] + pmet_RE3074X [peroxisome] => (2S)-pristanoyl-CoA [peroxisome] + AMP [peroxisome] + PPi [peroxisome]. Long-Chain-Fatty-Acid- Coenzyme A Ligase (No4), encoded by ACSL1.
- 0.00957854 prot_Q9UKU0 [extracellular] + pmet_RE3074X [peroxisome] => (2S)-pristanoyl-CoA [peroxisome] + AMP [peroxisome] + PPi [peroxisome]. Long-Chain-Fatty-Acid- Coenzyme A Ligase (No5), encoded by ACSL6.
- 0.00957854 prot_Q9ULC5 [extracellular] + pmet_RE3074X [peroxisome] => (2S)-pristanoyl-CoA [peroxisome] + AMP [peroxisome] + PPi [peroxisome]. Long-Chain-Fatty-Acid- Coenzyme A Ligase (No6), encoded by ACSL5.
- 0.000102881 prot_Q9NYP7 [extracellular] + pmet_RE3110R [endoplasmic reticulum] => CO2 [endoplasmic reticulum] + CoA [endoplasmic reticulum] + 3-keto-eicosa-8,11,14,17-all-cis-tetraenoyl-CoA [endoplasmic reticulum]. RE3110R (No1), encoded by ELOVL5.
- 0.000102881 prot_Q9BW60 [extracellular] + pmet_RE3110R [endoplasmic reticulum] => CO2 [endoplasmic reticulum] + CoA [endoplasmic reticulum] + 3-keto-eicosa-8,11,14,17-all-cis-tetraenoyl-CoA [endoplasmic reticulum]. RE3110R (No2), encoded by ELOVL1.
- 0.000102881 prot_Q9H5J4 [extracellular] + pmet_RE3110R [endoplasmic reticulum] => CO2 [endoplasmic reticulum] + CoA [endoplasmic reticulum] + 3-keto-eicosa-8,11,14,17-all-cis-tetraenoyl-CoA [endoplasmic reticulum]. RE3110R (No3), encoded by ELOVL6.
- 0.000102881 prot_Q9NXB9 [extracellular] + pmet_RE3110R [endoplasmic reticulum] => CO2 [endoplasmic reticulum] + CoA [endoplasmic reticulum] + 3-keto-eicosa-8,11,14,17-all-cis-tetraenoyl-CoA [endoplasmic reticulum]. RE3110R (No4), encoded by ELOVL2.
- 0.00957854 prot_O60488 [extracellular] + pmet_RE3114R [endoplasmic reticulum] => AMP [endoplasmic reticulum] + linolenoyl-CoA [endoplasmic reticulum] + PPi [endoplasmic reticulum]. Long-Chain-Fatty-Acid- Coenzyme A Ligase (No1), encoded by ACSL4.
- 0.00957854 prot_O95573 [extracellular] + pmet_RE3114R [endoplasmic reticulum] => AMP [endoplasmic reticulum] + linolenoyl-CoA [endoplasmic reticulum] + PPi [endoplasmic reticulum]. Long-Chain-Fatty-Acid- Coenzyme A Ligase (No2), encoded by ACSL3.
- 0.00957854 prot_O14975 [extracellular] + pmet_RE3114R [endoplasmic reticulum] => AMP [endoplasmic reticulum] + linolenoyl-CoA [endoplasmic reticulum] + PPi [endoplasmic reticulum]. Long-Chain-Fatty-Acid- Coenzyme A Ligase (No3), encoded by SLC27A2.
- 0.00957854 prot_P33121 [extracellular] + pmet_RE3114R [endoplasmic reticulum] => AMP [endoplasmic reticulum] + linolenoyl-CoA [endoplasmic reticulum] + PPi [endoplasmic reticulum]. Long-Chain-Fatty-Acid- Coenzyme A Ligase (No4), encoded by ACSL1.
- 0.00957854 prot_Q9UKU0 [extracellular] + pmet_RE3114R [endoplasmic reticulum] => AMP [endoplasmic reticulum] + linolenoyl-CoA [endoplasmic reticulum] + PPi [endoplasmic reticulum]. Long-Chain-Fatty-Acid- Coenzyme A Ligase (No5), encoded by ACSL6.
- 0.00957854 prot_Q9ULC5 [extracellular] + pmet_RE3114R [endoplasmic reticulum] => AMP [endoplasmic reticulum] + linolenoyl-CoA [endoplasmic reticulum] + PPi [endoplasmic reticulum]. Long-Chain-Fatty-Acid- Coenzyme A Ligase (No6), encoded by ACSL5.
- 0.000102881 prot_Q9NYP7 [extracellular] + pmet_RE3120R [endoplasmic reticulum] => CO2 [endoplasmic reticulum] + CoA [endoplasmic reticulum] + 3-oxo-docosa-7,10,13,16,19-all-cis-pentaenoyl-CoA [endoplasmic reticulum]. RE3120R (No1), encoded by ELOVL5.
- 0.000102881 prot_Q9BW60 [extracellular] + pmet_RE3120R [endoplasmic reticulum] => CO2 [endoplasmic reticulum] + CoA [endoplasmic reticulum] + 3-oxo-docosa-7,10,13,16,19-all-cis-pentaenoyl-CoA [endoplasmic reticulum]. RE3120R (No2), encoded by ELOVL1.
- 0.000102881 prot_Q9H5J4 [extracellular] + pmet_RE3120R [endoplasmic reticulum] => CO2 [endoplasmic reticulum] + CoA [endoplasmic reticulum] + 3-oxo-docosa-7,10,13,16,19-all-cis-pentaenoyl-CoA [endoplasmic reticulum]. RE3120R (No3), encoded by ELOVL6.
- 0.000102881 prot_Q9NXB9 [extracellular] + pmet_RE3120R [endoplasmic reticulum] => CO2 [endoplasmic reticulum] + CoA [endoplasmic reticulum] + 3-oxo-docosa-7,10,13,16,19-all-cis-pentaenoyl-CoA [endoplasmic reticulum]. RE3120R (No4), encoded by ELOVL2.
- 0.000102881 prot_Q9NYP7 [extracellular] + pmet_RE3124C [cytosol] => 3-oxo-tetracosa-9,12,15,18,21-all-cis-pentaenoyl-CoA [cytosol] + CO2 [cytosol] + CoA [cytosol]. RE3124C (No1), encoded by ELOVL5.
- 0.000102881 prot_Q9GZR5 [extracellular] + pmet_RE3124C [cytosol] => 3-oxo-tetracosa-9,12,15,18,21-all-cis-pentaenoyl-CoA [cytosol] + CO2 [cytosol] + CoA [cytosol]. RE3124C (No2), encoded by ELOVL4.
- 0.000102881 prot_Q9H5J4 [extracellular] + pmet_RE3124C [cytosol] => 3-oxo-tetracosa-9,12,15,18,21-all-cis-pentaenoyl-CoA [cytosol] + CO2 [cytosol] + CoA [cytosol]. RE3124C (No3), encoded by ELOVL6.
- 0.000102881 prot_Q9NXB9 [extracellular] + pmet_RE3124C [cytosol] => 3-oxo-tetracosa-9,12,15,18,21-all-cis-pentaenoyl-CoA [cytosol] + CO2 [cytosol] + CoA [cytosol]. RE3124C (No4), encoded by ELOVL2.
- 0.00957854 prot_O60488 [extracellular] + pmet_RE3132R [endoplasmic reticulum] => (5Z,8Z,11Z,14Z,17Z)-eicosapentaenoyl-CoA [endoplasmic reticulum] + AMP [endoplasmic reticulum] + PPi [endoplasmic reticulum]. Long-Chain-Fatty-Acid- Coenzyme A Ligase (No1), encoded by ACSL4.
- 0.00957854 prot_O95573 [extracellular] + pmet_RE3132R [endoplasmic reticulum] => (5Z,8Z,11Z,14Z,17Z)-eicosapentaenoyl-CoA [endoplasmic reticulum] + AMP [endoplasmic reticulum] + PPi [endoplasmic reticulum]. Long-Chain-Fatty-Acid- Coenzyme A Ligase (No2), encoded by ACSL3.
- 0.00957854 prot_O14975 [extracellular] + pmet_RE3132R [endoplasmic reticulum] => (5Z,8Z,11Z,14Z,17Z)-eicosapentaenoyl-CoA [endoplasmic reticulum] + AMP [endoplasmic reticulum] + PPi [endoplasmic reticulum]. Long-Chain-Fatty-Acid- Coenzyme A Ligase (No3), encoded by SLC27A2.
- 0.00957854 prot_P33121 [extracellular] + pmet_RE3132R [endoplasmic reticulum] => (5Z,8Z,11Z,14Z,17Z)-eicosapentaenoyl-CoA [endoplasmic reticulum] + AMP [endoplasmic reticulum] + PPi [endoplasmic reticulum]. Long-Chain-Fatty-Acid- Coenzyme A Ligase (No4), encoded by ACSL1.
- 0.00957854 prot_Q9UKU0 [extracellular] + pmet_RE3132R [endoplasmic reticulum] => (5Z,8Z,11Z,14Z,17Z)-eicosapentaenoyl-CoA [endoplasmic reticulum] + AMP [endoplasmic reticulum] + PPi [endoplasmic reticulum]. Long-Chain-Fatty-Acid- Coenzyme A Ligase (No5), encoded by ACSL6.
- 0.00957854 prot_Q9ULC5 [extracellular] + pmet_RE3132R [endoplasmic reticulum] => (5Z,8Z,11Z,14Z,17Z)-eicosapentaenoyl-CoA [endoplasmic reticulum] + AMP [endoplasmic reticulum] + PPi [endoplasmic reticulum]. Long-Chain-Fatty-Acid- Coenzyme A Ligase (No6), encoded by ACSL5.
- 0.000102881 prot_Q9NYP7 [extracellular] + pmet_RE3148C [cytosol] => 3-oxo-tetracosa-9,12,15,18,21-all-cis-pentaenoyl-CoA [cytosol] + CO2 [cytosol] + CoA [cytosol] + H+ [cytosol]. RE3148C (No1), encoded by ELOVL5.
- 0.000102881 prot_Q9GZR5 [extracellular] + pmet_RE3148C [cytosol] => 3-oxo-tetracosa-9,12,15,18,21-all-cis-pentaenoyl-CoA [cytosol] + CO2 [cytosol] + CoA [cytosol] + H+ [cytosol]. RE3148C (No2), encoded by ELOVL4.
- 0.000102881 prot_Q9H5J4 [extracellular] + pmet_RE3148C [cytosol] => 3-oxo-tetracosa-9,12,15,18,21-all-cis-pentaenoyl-CoA [cytosol] + CO2 [cytosol] + CoA [cytosol] + H+ [cytosol]. RE3148C (No3), encoded by ELOVL6.
- 0.000102881 prot_Q9NXB9 [extracellular] + pmet_RE3148C [cytosol] => 3-oxo-tetracosa-9,12,15,18,21-all-cis-pentaenoyl-CoA [cytosol] + CO2 [cytosol] + CoA [cytosol] + H+ [cytosol]. RE3148C (No4), encoded by ELOVL2.
- 0.000102881 prot_Q9NYP7 [extracellular] + pmet_RE3161R [endoplasmic reticulum] => CO2 [endoplasmic reticulum] + CoA [endoplasmic reticulum] + 3-oxoeicosa-cis,cis-11,14-dienoyl-CoA [endoplasmic reticulum]. RE3161R (No1), encoded by ELOVL5.
- 0.000102881 prot_Q9BW60 [extracellular] + pmet_RE3161R [endoplasmic reticulum] => CO2 [endoplasmic reticulum] + CoA [endoplasmic reticulum] + 3-oxoeicosa-cis,cis-11,14-dienoyl-CoA [endoplasmic reticulum]. RE3161R (No2), encoded by ELOVL1.
- 0.000102881 prot_Q9H5J4 [extracellular] + pmet_RE3161R [endoplasmic reticulum] => CO2 [endoplasmic reticulum] + CoA [endoplasmic reticulum] + 3-oxoeicosa-cis,cis-11,14-dienoyl-CoA [endoplasmic reticulum]. RE3161R (No3), encoded by ELOVL6.
- 0.000102881 prot_Q9NXB9 [extracellular] + pmet_RE3161R [endoplasmic reticulum] => CO2 [endoplasmic reticulum] + CoA [endoplasmic reticulum] + 3-oxoeicosa-cis,cis-11,14-dienoyl-CoA [endoplasmic reticulum]. RE3161R (No4), encoded by ELOVL2.
- 0.000102881 prot_Q9NYP7 [extracellular] + pmet_RE3165R [endoplasmic reticulum] => CO2 [endoplasmic reticulum] + CoA [endoplasmic reticulum] + 3-oxo-docosa-cis,cis,cis-10,13,16-trienoyl-CoA [endoplasmic reticulum]. RE3165R (No1), encoded by ELOVL5.
- 0.000102881 prot_Q9BW60 [extracellular] + pmet_RE3165R [endoplasmic reticulum] => CO2 [endoplasmic reticulum] + CoA [endoplasmic reticulum] + 3-oxo-docosa-cis,cis,cis-10,13,16-trienoyl-CoA [endoplasmic reticulum]. RE3165R (No2), encoded by ELOVL1.
- 0.000102881 prot_Q9H5J4 [extracellular] + pmet_RE3165R [endoplasmic reticulum] => CO2 [endoplasmic reticulum] + CoA [endoplasmic reticulum] + 3-oxo-docosa-cis,cis,cis-10,13,16-trienoyl-CoA [endoplasmic reticulum]. RE3165R (No3), encoded by ELOVL6.
- 0.000102881 prot_Q9NXB9 [extracellular] + pmet_RE3165R [endoplasmic reticulum] => CO2 [endoplasmic reticulum] + CoA [endoplasmic reticulum] + 3-oxo-docosa-cis,cis,cis-10,13,16-trienoyl-CoA [endoplasmic reticulum]. RE3165R (No4), encoded by ELOVL2.
- 0.000102881 prot_Q9NYP7 [extracellular] + pmet_RE3170R [endoplasmic reticulum] => CO2 [endoplasmic reticulum] + CoA [endoplasmic reticulum] + 3-oxo-docosa-10,13,16,19-all-cis-tetraenoyl-CoA [endoplasmic reticulum]. RE3170R (No1), encoded by ELOVL5.
- 0.000102881 prot_Q9BW60 [extracellular] + pmet_RE3170R [endoplasmic reticulum] => CO2 [endoplasmic reticulum] + CoA [endoplasmic reticulum] + 3-oxo-docosa-10,13,16,19-all-cis-tetraenoyl-CoA [endoplasmic reticulum]. RE3170R (No2), encoded by ELOVL1.
- 0.000102881 prot_Q9H5J4 [extracellular] + pmet_RE3170R [endoplasmic reticulum] => CO2 [endoplasmic reticulum] + CoA [endoplasmic reticulum] + 3-oxo-docosa-10,13,16,19-all-cis-tetraenoyl-CoA [endoplasmic reticulum]. RE3170R (No3), encoded by ELOVL6.
- 0.000102881 prot_Q9NXB9 [extracellular] + pmet_RE3170R [endoplasmic reticulum] => CO2 [endoplasmic reticulum] + CoA [endoplasmic reticulum] + 3-oxo-docosa-10,13,16,19-all-cis-tetraenoyl-CoA [endoplasmic reticulum]. RE3170R (No4), encoded by ELOVL2.
- 0.000102881 prot_Q9NYP7 [extracellular] + pmet_RE3174C [cytosol] => 3-oxo-tetracosa-12,15,18,21-all-cis-tetraenoyl-CoA [cytosol] + CO2 [cytosol] + CoA [cytosol]. RE3174C (No1), encoded by ELOVL5.
- 0.000102881 prot_Q9GZR5 [extracellular] + pmet_RE3174C [cytosol] => 3-oxo-tetracosa-12,15,18,21-all-cis-tetraenoyl-CoA [cytosol] + CO2 [cytosol] + CoA [cytosol]. RE3174C (No2), encoded by ELOVL4.
- 0.000102881 prot_Q9H5J4 [extracellular] + pmet_RE3174C [cytosol] => 3-oxo-tetracosa-12,15,18,21-all-cis-tetraenoyl-CoA [cytosol] + CO2 [cytosol] + CoA [cytosol]. RE3174C (No3), encoded by ELOVL6.
- 0.000102881 prot_Q9NXB9 [extracellular] + pmet_RE3174C [cytosol] => 3-oxo-tetracosa-12,15,18,21-all-cis-tetraenoyl-CoA [cytosol] + CO2 [cytosol] + CoA [cytosol]. RE3174C (No4), encoded by ELOVL2.
- 0.000102881 prot_Q9NYP7 [extracellular] + pmet_RE3174R [endoplasmic reticulum] => CO2 [endoplasmic reticulum] + CoA [endoplasmic reticulum] + 3-oxo-tetracosa-12,15,18,21-all-cis-tetraenoyl-CoA [endoplasmic reticulum]. RE3174R (No1), encoded by ELOVL5.
- 0.000102881 prot_Q9BW60 [extracellular] + pmet_RE3174R [endoplasmic reticulum] => CO2 [endoplasmic reticulum] + CoA [endoplasmic reticulum] + 3-oxo-tetracosa-12,15,18,21-all-cis-tetraenoyl-CoA [endoplasmic reticulum]. RE3174R (No2), encoded by ELOVL1.
- 0.000102881 prot_Q9H5J4 [extracellular] + pmet_RE3174R [endoplasmic reticulum] => CO2 [endoplasmic reticulum] + CoA [endoplasmic reticulum] + 3-oxo-tetracosa-12,15,18,21-all-cis-tetraenoyl-CoA [endoplasmic reticulum]. RE3174R (No3), encoded by ELOVL6.
- 0.000102881 prot_Q9NXB9 [extracellular] + pmet_RE3174R [endoplasmic reticulum] => CO2 [endoplasmic reticulum] + CoA [endoplasmic reticulum] + 3-oxo-tetracosa-12,15,18,21-all-cis-tetraenoyl-CoA [endoplasmic reticulum]. RE3174R (No4), encoded by ELOVL2.
- 0.000102881 prot_Q9NYP7 [extracellular] + pmet_RE3224R [endoplasmic reticulum] => CO2 [endoplasmic reticulum] + CoA [endoplasmic reticulum] + 3-oxo-11-cis-eicosenoyl-CoA [endoplasmic reticulum]. RE3224R (No1), encoded by ELOVL5.
- 0.000102881 prot_Q9BW60 [extracellular] + pmet_RE3224R [endoplasmic reticulum] => CO2 [endoplasmic reticulum] + CoA [endoplasmic reticulum] + 3-oxo-11-cis-eicosenoyl-CoA [endoplasmic reticulum]. RE3224R (No2), encoded by ELOVL1.
- 0.000102881 prot_Q9H5J4 [extracellular] + pmet_RE3224R [endoplasmic reticulum] => CO2 [endoplasmic reticulum] + CoA [endoplasmic reticulum] + 3-oxo-11-cis-eicosenoyl-CoA [endoplasmic reticulum]. RE3224R (No3), encoded by ELOVL6.
- 0.000102881 prot_Q9NXB9 [extracellular] + pmet_RE3224R [endoplasmic reticulum] => CO2 [endoplasmic reticulum] + CoA [endoplasmic reticulum] + 3-oxo-11-cis-eicosenoyl-CoA [endoplasmic reticulum]. RE3224R (No4), encoded by ELOVL2.
- 0.000102881 prot_Q9NYP7 [extracellular] + pmet_RE3225R [endoplasmic reticulum] => CO2 [endoplasmic reticulum] + CoA [endoplasmic reticulum] + 3-oxo-13cis-docosenoyl-CoA [endoplasmic reticulum]. RE3225R (No1), encoded by ELOVL5.
- 0.000102881 prot_Q9BW60 [extracellular] + pmet_RE3225R [endoplasmic reticulum] => CO2 [endoplasmic reticulum] + CoA [endoplasmic reticulum] + 3-oxo-13cis-docosenoyl-CoA [endoplasmic reticulum]. RE3225R (No2), encoded by ELOVL1.
- 0.000102881 prot_Q9H5J4 [extracellular] + pmet_RE3225R [endoplasmic reticulum] => CO2 [endoplasmic reticulum] + CoA [endoplasmic reticulum] + 3-oxo-13cis-docosenoyl-CoA [endoplasmic reticulum]. RE3225R (No3), encoded by ELOVL6.
- 0.000102881 prot_Q9NXB9 [extracellular] + pmet_RE3225R [endoplasmic reticulum] => CO2 [endoplasmic reticulum] + CoA [endoplasmic reticulum] + 3-oxo-13cis-docosenoyl-CoA [endoplasmic reticulum]. RE3225R (No4), encoded by ELOVL2.
- 0.000102881 prot_Q9NYP7 [extracellular] + pmet_RE3226R [endoplasmic reticulum] => CO2 [endoplasmic reticulum] + CoA [endoplasmic reticulum] + 3-oxo-cis-15-tetracosaenoyl-CoA [endoplasmic reticulum]. RE3226R (No1), encoded by ELOVL5.
- 0.000102881 prot_Q9BW60 [extracellular] + pmet_RE3226R [endoplasmic reticulum] => CO2 [endoplasmic reticulum] + CoA [endoplasmic reticulum] + 3-oxo-cis-15-tetracosaenoyl-CoA [endoplasmic reticulum]. RE3226R (No2), encoded by ELOVL1.
- 0.000102881 prot_Q9H5J4 [extracellular] + pmet_RE3226R [endoplasmic reticulum] => CO2 [endoplasmic reticulum] + CoA [endoplasmic reticulum] + 3-oxo-cis-15-tetracosaenoyl-CoA [endoplasmic reticulum]. RE3226R (No3), encoded by ELOVL6.
- 0.000102881 prot_Q9NXB9 [extracellular] + pmet_RE3226R [endoplasmic reticulum] => CO2 [endoplasmic reticulum] + CoA [endoplasmic reticulum] + 3-oxo-cis-15-tetracosaenoyl-CoA [endoplasmic reticulum]. RE3226R (No4), encoded by ELOVL2.
- 0.000102881 prot_Q9NYP7 [extracellular] + pmet_RE3241C [cytosol] => CO2 [cytosol] + CoA [cytosol] + 3-Oxo-Cis-9-Octadecenoyl Coenzyme A [cytosol]. RE3241C (No1), encoded by ELOVL5.
- 0.000102881 prot_Q9GZR5 [extracellular] + pmet_RE3241C [cytosol] => CO2 [cytosol] + CoA [cytosol] + 3-Oxo-Cis-9-Octadecenoyl Coenzyme A [cytosol]. RE3241C (No2), encoded by ELOVL4.
- 0.000102881 prot_Q9H5J4 [extracellular] + pmet_RE3241C [cytosol] => CO2 [cytosol] + CoA [cytosol] + 3-Oxo-Cis-9-Octadecenoyl Coenzyme A [cytosol]. RE3241C (No3), encoded by ELOVL6.
- 0.000102881 prot_Q9NXB9 [extracellular] + pmet_RE3241C [cytosol] => CO2 [cytosol] + CoA [cytosol] + 3-Oxo-Cis-9-Octadecenoyl Coenzyme A [cytosol]. RE3241C (No4), encoded by ELOVL2.
- 0.000102881 prot_Q9NYP7 [extracellular] + pmet_RE3241R [endoplasmic reticulum] => CO2 [endoplasmic reticulum] + CoA [endoplasmic reticulum] + 3-Oxo-Cis-9-Octadecenoyl Coenzyme A [endoplasmic reticulum]. RE3241R (No1), encoded by ELOVL5.
- 0.000102881 prot_Q9BW60 [extracellular] + pmet_RE3241R [endoplasmic reticulum] => CO2 [endoplasmic reticulum] + CoA [endoplasmic reticulum] + 3-Oxo-Cis-9-Octadecenoyl Coenzyme A [endoplasmic reticulum]. RE3241R (No2), encoded by ELOVL1.
- 0.000102881 prot_Q9H5J4 [extracellular] + pmet_RE3241R [endoplasmic reticulum] => CO2 [endoplasmic reticulum] + CoA [endoplasmic reticulum] + 3-Oxo-Cis-9-Octadecenoyl Coenzyme A [endoplasmic reticulum]. RE3241R (No3), encoded by ELOVL6.
- 0.000102881 prot_Q9NXB9 [extracellular] + pmet_RE3241R [endoplasmic reticulum] => CO2 [endoplasmic reticulum] + CoA [endoplasmic reticulum] + 3-Oxo-Cis-9-Octadecenoyl Coenzyme A [endoplasmic reticulum]. RE3241R (No4), encoded by ELOVL2.
- 0.00957854 prot_O60488 [extracellular] + pmet_RE3335M [mitochondria] => 5-oxo-12(R)-hydroxy-eicosa-(8E,10E,14Z)-trienoyl-CoA [mitochondria] + AMP [mitochondria] + PPi [mitochondria]. Long-Chain-Fatty-Acid- Coenzyme A Ligase (No1), encoded by ACSL4.
- 0.00957854 prot_O95573 [extracellular] + pmet_RE3335M [mitochondria] => 5-oxo-12(R)-hydroxy-eicosa-(8E,10E,14Z)-trienoyl-CoA [mitochondria] + AMP [mitochondria] + PPi [mitochondria]. Long-Chain-Fatty-Acid- Coenzyme A Ligase (No2), encoded by ACSL3.
- 0.00957854 prot_P33121 [extracellular] + pmet_RE3335M [mitochondria] => 5-oxo-12(R)-hydroxy-eicosa-(8E,10E,14Z)-trienoyl-CoA [mitochondria] + AMP [mitochondria] + PPi [mitochondria]. Long-Chain-Fatty-Acid- Coenzyme A Ligase (No3), encoded by ACSL1.
- 0.00957854 prot_Q9UKU0 [extracellular] + pmet_RE3335M [mitochondria] => 5-oxo-12(R)-hydroxy-eicosa-(8E,10E,14Z)-trienoyl-CoA [mitochondria] + AMP [mitochondria] + PPi [mitochondria]. Long-Chain-Fatty-Acid- Coenzyme A Ligase (No4), encoded by ACSL6.
- 0.00957854 prot_Q9ULC5 [extracellular] + pmet_RE3335M [mitochondria] => 5-oxo-12(R)-hydroxy-eicosa-(8E,10E,14Z)-trienoyl-CoA [mitochondria] + AMP [mitochondria] + PPi [mitochondria]. Long-Chain-Fatty-Acid- Coenzyme A Ligase (No5), encoded by ACSL5.
- 0.00957854 prot_O60488 [extracellular] + pmet_RE3335R [endoplasmic reticulum] => 5-oxo-12(R)-hydroxy-eicosa-(8E,10E,14Z)-trienoyl-CoA [endoplasmic reticulum] + AMP [endoplasmic reticulum] + PPi [endoplasmic reticulum]. Long-Chain-Fatty-Acid- Coenzyme A Ligase (No1), encoded by ACSL4.
- 0.00957854 prot_O95573 [extracellular] + pmet_RE3335R [endoplasmic reticulum] => 5-oxo-12(R)-hydroxy-eicosa-(8E,10E,14Z)-trienoyl-CoA [endoplasmic reticulum] + AMP [endoplasmic reticulum] + PPi [endoplasmic reticulum]. Long-Chain-Fatty-Acid- Coenzyme A Ligase (No2), encoded by ACSL3.
- 0.00957854 prot_O14975 [extracellular] + pmet_RE3335R [endoplasmic reticulum] => 5-oxo-12(R)-hydroxy-eicosa-(8E,10E,14Z)-trienoyl-CoA [endoplasmic reticulum] + AMP [endoplasmic reticulum] + PPi [endoplasmic reticulum]. Long-Chain-Fatty-Acid- Coenzyme A Ligase (No3), encoded by SLC27A2.
- 0.00957854 prot_P33121 [extracellular] + pmet_RE3335R [endoplasmic reticulum] => 5-oxo-12(R)-hydroxy-eicosa-(8E,10E,14Z)-trienoyl-CoA [endoplasmic reticulum] + AMP [endoplasmic reticulum] + PPi [endoplasmic reticulum]. Long-Chain-Fatty-Acid- Coenzyme A Ligase (No4), encoded by ACSL1.
- 0.00957854 prot_Q9UKU0 [extracellular] + pmet_RE3335R [endoplasmic reticulum] => 5-oxo-12(R)-hydroxy-eicosa-(8E,10E,14Z)-trienoyl-CoA [endoplasmic reticulum] + AMP [endoplasmic reticulum] + PPi [endoplasmic reticulum]. Long-Chain-Fatty-Acid- Coenzyme A Ligase (No5), encoded by ACSL6.
- 0.00957854 prot_Q9ULC5 [extracellular] + pmet_RE3335R [endoplasmic reticulum] => 5-oxo-12(R)-hydroxy-eicosa-(8E,10E,14Z)-trienoyl-CoA [endoplasmic reticulum] + AMP [endoplasmic reticulum] + PPi [endoplasmic reticulum]. Long-Chain-Fatty-Acid- Coenzyme A Ligase (No6), encoded by ACSL5.
- 0.00957854 prot_O60488 [extracellular] + pmet_RE3335X [peroxisome] => 5-oxo-12(R)-hydroxy-eicosa-(8E,10E,14Z)-trienoyl-CoA [peroxisome] + AMP [peroxisome] + PPi [peroxisome]. Long-Chain-Fatty-Acid- Coenzyme A Ligase (No1), encoded by ACSL4.
- 0.00957854 prot_O95573 [extracellular] + pmet_RE3335X [peroxisome] => 5-oxo-12(R)-hydroxy-eicosa-(8E,10E,14Z)-trienoyl-CoA [peroxisome] + AMP [peroxisome] + PPi [peroxisome]. Long-Chain-Fatty-Acid- Coenzyme A Ligase (No2), encoded by ACSL3.
- 0.00957854 prot_O14975 [extracellular] + pmet_RE3335X [peroxisome] => 5-oxo-12(R)-hydroxy-eicosa-(8E,10E,14Z)-trienoyl-CoA [peroxisome] + AMP [peroxisome] + PPi [peroxisome]. Long-Chain-Fatty-Acid- Coenzyme A Ligase (No3), encoded by SLC27A2.
- 0.00957854 prot_P33121 [extracellular] + pmet_RE3335X [peroxisome] => 5-oxo-12(R)-hydroxy-eicosa-(8E,10E,14Z)-trienoyl-CoA [peroxisome] + AMP [peroxisome] + PPi [peroxisome]. Long-Chain-Fatty-Acid- Coenzyme A Ligase (No4), encoded by ACSL1.
- 0.00957854 prot_Q9UKU0 [extracellular] + pmet_RE3335X [peroxisome] => 5-oxo-12(R)-hydroxy-eicosa-(8E,10E,14Z)-trienoyl-CoA [peroxisome] + AMP [peroxisome] + PPi [peroxisome]. Long-Chain-Fatty-Acid- Coenzyme A Ligase (No5), encoded by ACSL6.
- 0.00957854 prot_Q9ULC5 [extracellular] + pmet_RE3335X [peroxisome] => 5-oxo-12(R)-hydroxy-eicosa-(8E,10E,14Z)-trienoyl-CoA [peroxisome] + AMP [peroxisome] + PPi [peroxisome]. Long-Chain-Fatty-Acid- Coenzyme A Ligase (No6), encoded by ACSL5.
- 0.00957854 prot_O60488 [extracellular] + pmet_RE3345M [mitochondria] => 5-oxo-12(S)-hydroxy-eicosa-(8E,10E,14Z)-trienoyl-CoA [mitochondria] + AMP [mitochondria] + PPi [mitochondria]. Long-Chain-Fatty-Acid- Coenzyme A Ligase (No1), encoded by ACSL4.
- 0.00957854 prot_O95573 [extracellular] + pmet_RE3345M [mitochondria] => 5-oxo-12(S)-hydroxy-eicosa-(8E,10E,14Z)-trienoyl-CoA [mitochondria] + AMP [mitochondria] + PPi [mitochondria]. Long-Chain-Fatty-Acid- Coenzyme A Ligase (No2), encoded by ACSL3.
- 0.00957854 prot_P33121 [extracellular] + pmet_RE3345M [mitochondria] => 5-oxo-12(S)-hydroxy-eicosa-(8E,10E,14Z)-trienoyl-CoA [mitochondria] + AMP [mitochondria] + PPi [mitochondria]. Long-Chain-Fatty-Acid- Coenzyme A Ligase (No3), encoded by ACSL1.
- 0.00957854 prot_Q9UKU0 [extracellular] + pmet_RE3345M [mitochondria] => 5-oxo-12(S)-hydroxy-eicosa-(8E,10E,14Z)-trienoyl-CoA [mitochondria] + AMP [mitochondria] + PPi [mitochondria]. Long-Chain-Fatty-Acid- Coenzyme A Ligase (No4), encoded by ACSL6.
- 0.00957854 prot_Q9ULC5 [extracellular] + pmet_RE3345M [mitochondria] => 5-oxo-12(S)-hydroxy-eicosa-(8E,10E,14Z)-trienoyl-CoA [mitochondria] + AMP [mitochondria] + PPi [mitochondria]. Long-Chain-Fatty-Acid- Coenzyme A Ligase (No5), encoded by ACSL5.
- 0.00957854 prot_O60488 [extracellular] + pmet_RE3345R [endoplasmic reticulum] => 5-oxo-12(S)-hydroxy-eicosa-(8E,10E,14Z)-trienoyl-CoA [endoplasmic reticulum] + AMP [endoplasmic reticulum] + PPi [endoplasmic reticulum]. Long-Chain-Fatty-Acid- Coenzyme A Ligase (No1), encoded by ACSL4.
- 0.00957854 prot_O95573 [extracellular] + pmet_RE3345R [endoplasmic reticulum] => 5-oxo-12(S)-hydroxy-eicosa-(8E,10E,14Z)-trienoyl-CoA [endoplasmic reticulum] + AMP [endoplasmic reticulum] + PPi [endoplasmic reticulum]. Long-Chain-Fatty-Acid- Coenzyme A Ligase (No2), encoded by ACSL3.
- 0.00957854 prot_O14975 [extracellular] + pmet_RE3345R [endoplasmic reticulum] => 5-oxo-12(S)-hydroxy-eicosa-(8E,10E,14Z)-trienoyl-CoA [endoplasmic reticulum] + AMP [endoplasmic reticulum] + PPi [endoplasmic reticulum]. Long-Chain-Fatty-Acid- Coenzyme A Ligase (No3), encoded by SLC27A2.
- 0.00957854 prot_P33121 [extracellular] + pmet_RE3345R [endoplasmic reticulum] => 5-oxo-12(S)-hydroxy-eicosa-(8E,10E,14Z)-trienoyl-CoA [endoplasmic reticulum] + AMP [endoplasmic reticulum] + PPi [endoplasmic reticulum]. Long-Chain-Fatty-Acid- Coenzyme A Ligase (No4), encoded by ACSL1.
- 0.00957854 prot_Q9UKU0 [extracellular] + pmet_RE3345R [endoplasmic reticulum] => 5-oxo-12(S)-hydroxy-eicosa-(8E,10E,14Z)-trienoyl-CoA [endoplasmic reticulum] + AMP [endoplasmic reticulum] + PPi [endoplasmic reticulum]. Long-Chain-Fatty-Acid- Coenzyme A Ligase (No5), encoded by ACSL6.
- 0.00957854 prot_Q9ULC5 [extracellular] + pmet_RE3345R [endoplasmic reticulum] => 5-oxo-12(S)-hydroxy-eicosa-(8E,10E,14Z)-trienoyl-CoA [endoplasmic reticulum] + AMP [endoplasmic reticulum] + PPi [endoplasmic reticulum]. Long-Chain-Fatty-Acid- Coenzyme A Ligase (No6), encoded by ACSL5.
- 0.00957854 prot_O60488 [extracellular] + pmet_RE3345X [peroxisome] => 5-oxo-12(S)-hydroxy-eicosa-(8E,10E,14Z)-trienoyl-CoA [peroxisome] + AMP [peroxisome] + PPi [peroxisome]. Long-Chain-Fatty-Acid- Coenzyme A Ligase (No1), encoded by ACSL4.
- 0.00957854 prot_O95573 [extracellular] + pmet_RE3345X [peroxisome] => 5-oxo-12(S)-hydroxy-eicosa-(8E,10E,14Z)-trienoyl-CoA [peroxisome] + AMP [peroxisome] + PPi [peroxisome]. Long-Chain-Fatty-Acid- Coenzyme A Ligase (No2), encoded by ACSL3.
- 0.00957854 prot_O14975 [extracellular] + pmet_RE3345X [peroxisome] => 5-oxo-12(S)-hydroxy-eicosa-(8E,10E,14Z)-trienoyl-CoA [peroxisome] + AMP [peroxisome] + PPi [peroxisome]. Long-Chain-Fatty-Acid- Coenzyme A Ligase (No3), encoded by SLC27A2.
- 0.00957854 prot_P33121 [extracellular] + pmet_RE3345X [peroxisome] => 5-oxo-12(S)-hydroxy-eicosa-(8E,10E,14Z)-trienoyl-CoA [peroxisome] + AMP [peroxisome] + PPi [peroxisome]. Long-Chain-Fatty-Acid- Coenzyme A Ligase (No4), encoded by ACSL1.
- 0.00957854 prot_Q9UKU0 [extracellular] + pmet_RE3345X [peroxisome] => 5-oxo-12(S)-hydroxy-eicosa-(8E,10E,14Z)-trienoyl-CoA [peroxisome] + AMP [peroxisome] + PPi [peroxisome]. Long-Chain-Fatty-Acid- Coenzyme A Ligase (No5), encoded by ACSL6.
- 0.00957854 prot_Q9ULC5 [extracellular] + pmet_RE3345X [peroxisome] => 5-oxo-12(S)-hydroxy-eicosa-(8E,10E,14Z)-trienoyl-CoA [peroxisome] + AMP [peroxisome] + PPi [peroxisome]. Long-Chain-Fatty-Acid- Coenzyme A Ligase (No6), encoded by ACSL5.
- 5.24109e-06 prot_P30838 [extracellular] + pmet_RE3346C [cytosol] => H2O [cytosol] + NAD+ [cytosol] + 3alpha,7alpha,12alpha-trihydroxy-5beta-cholestan-27-al [cytosol]. Aldehyde Dehydrogenase (NAD+) (No1), encoded by ALDH3A1.
- 1.15741e-06 prot_P49189 [extracellular] + pmet_RE3346C [cytosol] => H2O [cytosol] + NAD+ [cytosol] + 3alpha,7alpha,12alpha-trihydroxy-5beta-cholestan-27-al [cytosol]. Aldehyde Dehydrogenase (NAD+) (No2), encoded by ALDH9A1.
- 1.15741e-06 prot_P05091 [extracellular] + pmet_RE3346M [mitochondria] => 3alpha,7alpha,12alpha-trihydroxy-5beta-cholestan-27-al [mitochondria] + H2O [mitochondria] + NAD+ [mitochondria]. Aldehyde Dehydrogenase (NAD+) (No1), encoded by ALDH2.
- 1.15741e-06 prot_P30837 [extracellular] + pmet_RE3346M [mitochondria] => 3alpha,7alpha,12alpha-trihydroxy-5beta-cholestan-27-al [mitochondria] + H2O [mitochondria] + NAD+ [mitochondria]. Aldehyde Dehydrogenase (NAD+) (No2), encoded by ALDH1B1.